One subsystem of EMBL GEMs Succinivibrio dextrinosolvens DSM 3072, a genome-scale metabolic model of Succinivibrio dextrinosolvens DSM 3072: 15 reactions and 12 genes.
The model file names no subsystems; reactions are grouped by the subsystem or pathway that their identifiers have in BiGG, VMH, KEGG or MetaCyc, so a group may be only a fragment of its pathway.

- H+ + 2 Pyruvate -> (S)-2-Acetolactate + CO2 in the cytosol. Acetolactate synthase (EC 2.2.1.6), encoded by (WP_031490918.1 and WP_031490922.1) or (WP_031490921.1 and WP_031490922.1).
- (R)-2,3-Dihydroxy-3-methylbutanoate + NADP+ <-> (S)-2-Acetolactate + H+ + NADPH in the cytosol. Ketol-acid reductoisomerase (2,3-dihydroxy-3-methylbutanoate) (EC 1.1.1.86), encoded by WP_078927869.1.
- (R)-2,3-Dihydroxy-3-methylbutanoate -> 3-Methyl-2-oxobutanoate + H2O in the cytosol. Dihydroxy-acid dehydratase (2,3-dihydroxy-3-methylbutanoate) (EC 4.2.1.9), encoded by WP_078927724.1.
- 3-Methyl-2-oxobutanoate + Acetyl-CoA + H2O -> 3-Carboxy-3-hydroxy-4-methylpentanoate + CoA + H+ in the cytosol. 2-isopropylmalate synthase (EC 2.3.3.13), encoded by WP_078928759.1.
- 2-Isopropylmaleate + H2O <-> 3-Carboxy-3-hydroxy-4-methylpentanoate in the cytosol. 2-isopropylmalate hydratase (EC 4.2.1.33), encoded by WP_078928761.1 or (WP_078928761.1 and WP_078928762.1).
- 2-Oxoglutarate + L-Valine <-> 3-Methyl-2-oxobutanoate + L-Glutamate in the cytosol. Valine transaminase (EC 2.6.1.6), encoded by WP_031490658.1.
- 2-Oxoglutarate + L-Isoleucine <-> (S)-3-Methyl-2-oxopentanoate + L-Glutamate in the cytosol. Isoleucine transaminase (EC 2.6.1.42), encoded by WP_031490658.1.
- 4-Methyl-2-oxopentanoate + L-Glutamate -> 2-Oxoglutarate + L-Leucine in the cytosol. Leucine transaminase (irreversible) (EC 2.6.1.67), encoded by WP_031490658.1.
- 3-Carboxy-2-hydroxy-4-methylpentanoate + NAD+ -> 3-Carboxy-4-methyl-2-oxopentanoate + H+ + NADH in the cytosol. 3-isopropylmalate dehydrogenase (EC 1.1.1.85), encoded by WP_078928760.1.
- 3-Carboxy-4-methyl-2-oxopentanoate + H+ -> 4-Methyl-2-oxopentanoate + CO2 in the cytosol. 2-Oxo-4-methyl-3-carboxypentanoate decarboxylation (EC 1.1.1.85), encoded by WP_078928760.1 (can also be spontaneous).
- 3-Carboxy-2-hydroxy-4-methylpentanoate <-> 2-Isopropylmaleate + H2O in the cytosol. 3-isopropylmalate dehydratase (EC 4.2.1.33), encoded by WP_078928761.1 or (WP_078928761.1 and WP_078928762.1).
- L-Threonine -> 2-Oxobutanoate + Ammonium in the cytosol. L-threonine deaminase (EC 4.3.1.19), encoded by WP_078927725.1 or WP_078928212.1.
- 2-Oxobutanoate + H+ + Pyruvate -> (S)-2-Aceto-2-hydroxybutanoate + CO2 in the cytosol. 2-aceto-2-hydroxybutanoate synthase (EC 2.2.1.6), encoded by (WP_031490918.1 and WP_031490922.1) or (WP_031490921.1 and WP_031490922.1).
- (S)-2-Aceto-2-hydroxybutanoate + H+ + NADPH <-> (R)-2,3-Dihydroxy-3-methylpentanoate + NADP+ in the cytosol. Ketol-acid reductoisomerase (2-Acetolactate) (EC 1.1.1.86), encoded by WP_078927869.1.
- (R)-2,3-Dihydroxy-3-methylpentanoate -> (S)-3-Methyl-2-oxopentanoate + H2O in the cytosol. Dihydroxy-acid dehydratase (2,3-dihydroxy-3-methylpentanoate) (EC 4.2.1.9), encoded by WP_078927724.1.

Subsystem: Valine, leucine, and isoleucine metabolism